biotin biosynthesis from 8-amino-7-oxononanoate III in an organism or community that the file does not name
Subsystem of output_pathwaytools_CFT073 (PaulineGHG/aucomana), a genome-scale metabolic model of an organism or community that the file does not name. It holds 3 reactions and 3 genes.

- (7R,8S)-8-amino-7-(carboxyamino)nonanoate + ATP => dethiobiotin + phosphate + ADP + H+ in the cytosol. Putative dethiobiotin synthetase, encoded by (c0858) or (c1984).
- S-adenosyl-L-methionine + a sulfurated + dethiobiotin + 2 a reduced [2Fe-2S] ferredoxin + H+ => an unsulfurated + 4,5-secobiotin + 5'-deoxyadenosine + L-methionine + 2 an oxidized [2Fe-2S] ferredoxin in the cytosol. Biotin synthase, encoded by c0855.
- S-adenosyl-L-methionine + 4,5-secobiotin => biotin + 5'-deoxyadenosine + L-methionine + H+ in the cytosol. Biotin synthase, encoded by c0855.

Genes: c0855, c0858, c1984